Pathway: Penicillin and cephalosporin biosynthesis - Rhodococcus sp. 21391
KEGG pathway rhzq00311
Organism: Rhodococcus sp. 21391 (Prokaryotes > Bacteria > Actinomycetota > Rhodococcus)
Projected from a reference pathway through KEGG orthologs, so not all of it need apply to this organism.
Only part of this genome's gene assignments is listed here.
Class: Metabolism > Biosynthesis of other secondary metabolites

[Reactions]
  Penicillin => Penicilloic acid. Penicillin + H2O <=> Penicilloic acid (R06363, EC 3.5.2.6). Catalysed by beta-lactamase class A: bla (GO592_12630).
